AGORA2 Staphylococcus aureus subsp aureus IS 122: Glycine, serine, alanine, and threonine metabolism
Organism: Staphylococcus aureus subsp aureus IS 122
22 reactions and 23 genes.

1. aspartate kinase, irreversible (ASPKi)
   L-aspartate + ATP → 4-Phospho-L-aspartate + ADP  (cytosol)
   Genes: 904783.3.1338.peg or 904783.3.1954.peg

2. aspartate-semialdehyde dehydrogenase (ASAD), EC 1.2.1.11
   L-Aspartate 4-semialdehyde + NADP+ + phosphate ⇌ 4-Phospho-L-aspartate + H+ + NADPH  (cytosol)
   Genes: 904783.3.1953_2.peg

3. choline dehydrogenase (CHOLD), EC 1.1.1.-, 1.1.1.1
   Choline + NAD+ → betaine aldehyde + H+ + NADH  (cytosol)
   Genes: IS122_RS08980

4. betaine-aldehyde dehydrogenase (BETALDHx), EC 1.2.1.8
   betaine aldehyde + H2O + NAD+ → glycine betaine + 2 H+ + NADH  (cytosol)
   Genes: IS122_RS08975

5. betaine-aldehyde dehydrogenase (BETALDHy), EC 1.2.1.8
   betaine aldehyde + H2O + NADP+ → glycine betaine + 2 H+ + NADPH  (cytosol)
   Genes: IS122_RS08975

6. glycerate dehydrogenase (GLYD), EC 1.1.1.29
   H+ + 3-hydroxypyruvate + NADH ⇌ D-glycerate + NAD+  (cytosol)
   Genes: IS122_RS09725 or IS122_RS07570

7. Glycerate dehydrogenase (NADP) (GLYDy), EC 1.1.1.79, 1.1.1.81
   H+ + 3-hydroxypyruvate + NADPH ⇌ D-glycerate + NADP+  (cytosol)
   Genes: IS122_RS09725 or IS122_RS07570

8. homoserine dehydrogenase (NADH) (HSDx), EC 1.1.1.3
   L-homoserine + NAD+ ⇌ L-Aspartate 4-semialdehyde + H+ + NADH  (cytosol)
   Genes: 904783.3.1337.peg

9. homoserine dehydrogenase (NADPH) (HSDy), EC 1.1.1.3
   L-homoserine + NADP+ ⇌ L-Aspartate 4-semialdehyde + H+ + NADPH  (cytosol)
   Genes: 904783.3.1337.peg

10. homoserine kinase (HSK), EC 2.7.1.39
   ATP + L-homoserine → ADP + H+ + O-phosphonato-L-homoserine(2-)  (cytosol)
   Genes: 904783.3.1335_6.peg

11. Threonine Synthase (THRS), EC 4.2.3.1
   H2O + O-phosphonato-L-homoserine(2-) → phosphate + L-threonine  (cytosol)
   Genes: 904783.3.1336.peg

12. Threonine aldolase (THRAi)
   L-threonine → Acetaldehyde + Glycine  (cytosol)
   Genes: 904783.3.1349.peg

13. glycine-cleavage complex (GCCa), EC 1.4.4.2
   Glycine + H+ + Lipoylprotein → S-Aminomethyldihydrolipoylprotein + CO2  (cytosol)
   Genes: IS122_RS10540 or IS122_RS10535

14. glycine cleavage complex (GCCb), EC 2.1.2.10
   S-Aminomethyldihydrolipoylprotein + 5,6,7,8-Tetrahydrofolate → Dihydrolipolprotein + 5,10-Methylenetetrahydrofolate + Ammonium  (cytosol)
   Genes: IS122_RS05205 and IS122_RS10530

15. glycine-cleavage complex (GCCc), EC 1.8.1.4
   Dihydrolipolprotein + NAD+ → H+ + Lipoylprotein + NADH  (cytosol)
   Genes: (IS122_RS05205 and unknown gene) or (IS122_RS05205 and IS122_RS10535 and IS122_RS10540)

16. Glycine Hydroxymethyltransferase, Reversible (GHMT2r), EC 2.1.2.1
   L-serine + 5,6,7,8-Tetrahydrofolate ⇌ Glycine + H2O + 5,10-Methylenetetrahydrofolate  (cytosol)
   Genes: 904783.3.2356.peg

17. glycine C-acetyltransferase irreversible (GLYATi)
   Acetyl-CoA + Glycine → L-2-amino-3-oxobutanoic acid + CoA  (cytosol)
   Genes: 904783.3.2289_4.peg

18. L-threonine dehydrogenase (THRD), EC 1.1.1.103
   NAD+ + L-threonine → L-2-amino-3-oxobutanoic acid + H+ + NADH  (cytosol)
   Genes: 904783.3.2286.peg

19. L-Threonine Deaminase (THRD_L), EC 4.3.1.19
   L-threonine → 2-Oxobutanoate + Ammonium  (cytosol)
   Genes: 904783.3.771_2.peg or 904783.3.830_3.peg

20. 3-Phospho-D-glycerateNAD+ 2-oxidoreductase (PGCDr), EC 1.1.1.95
   3-Phospho-D-glycerate + NAD+ ⇌ 3-phosphonatooxypyruvate(3-) + H+ + NADH  (cytosol)
   Genes: IS122_RS13590

21. Phosphoserine Transaminase (PSERT), EC 2.6.1.52
   3-phosphonatooxypyruvate(3-) + L-glutamate → 2-Oxoglutarate + O-Phospho-L-serine  (cytosol)
   Genes: 904783.3.1853_3.peg

22. Phosphoserine Phosphatase (L-Serine) (PSP_L), EC 3.1.3.3
   H2O + O-Phospho-L-serine → phosphate + L-serine  (cytosol)
   Genes: 904783.3.1851_4.peg